A KEGG organism pathway
Organism: Actinoplanes sp. SE50/110 (Prokaryotes > Bacteria > Actinomycetota > Actinoplanes)
Derived from the reference map by orthology, which does not show that the pathway is active here.

Reaction sequence 1 (genes listed for only part of it)
1. Sulfur-carrier protein => Adenylyl-[sulfur-carrier protein]. Reaction R07459. No gene is listed for this step.
2. Adenylyl-[sulfur-carrier protein] => Thiocarboxy-[sulfur-carrier protein]. Reaction R07461. No gene is listed for this step.
3. New starting compound: Glycine => Iminoglycine. Glycine + Oxygen <=> Iminoglycine + Hydrogen peroxide (R07463, EC 1.4.3.19). Catalysed by glycine oxidase: thiO (ACPL_818).
4. 1-Deoxy-D-xylulose 5-phosphate + Iminoglycine + Thiocarboxy-[sulfur-carrier protein] => 2-[(2R,5Z)-2-Carboxy-4-methylthiazol-5(2H)-ylidene]ethyl phosphate. 1-Deoxy-D-xylulose 5-phosphate + Iminoglycine + Thiocarboxy-[sulfur-carrier protein] <=> 2-[(2R,5Z)-2-Carboxy-4-methylthiazol-5(2H)-ylidene]ethyl phosphate + Sulfur-carrier protein + 2 H2O (R10247, EC 2.8.1.10). Catalysed by thiazole synthase: thiG (ACPL_820).
5. 2-[(2R,5Z)-2-Carboxy-4-methylthiazol-5(2H)-ylidene]ethyl phosphate => 2-(2-Carboxy-4-methylthiazol-5-yl)ethyl phosphate. Reaction R09977. No gene is listed for this step.
6. New starting compound: Aminoimidazole ribotide => 4-Amino-2-methyl-5-(phosphooxymethyl)pyrimidine. Aminoimidazole ribotide + S-Adenosyl-L-methionine <=> 4-Amino-2-methyl-5-(phosphooxymethyl)pyrimidine + 5'-Deoxyadenosine + L-Methionine + Formate + CO (R03472, EC 4.1.99.17). Catalysed by phosphomethylpyrimidine synthase: thiC (ACPL_823).
7. 4-Amino-2-methyl-5-(phosphooxymethyl)pyrimidine => 4-Amino-5-hydroxymethyl-2-methylpyrimidine diphosphate. ATP + 4-Amino-2-methyl-5-(phosphooxymethyl)pyrimidine <=> ADP + 4-Amino-5-hydroxymethyl-2-methylpyrimidine diphosphate (R04509, EC 2.7.4.7). Catalysed by hydroxymethylpyrimidine/phosphomethylpyrimidine kinase: thiD (ACPL_822).
8. 4-Amino-5-hydroxymethyl-2-methylpyrimidine diphosphate + 2-(2-Carboxy-4-methylthiazol-5-yl)ethyl phosphate => Thiamin monophosphate. 4-Amino-5-hydroxymethyl-2-methylpyrimidine diphosphate + 2-(2-Carboxy-4-methylthiazol-5-yl)ethyl phosphate <=> Thiamin monophosphate + Diphosphate + CO2 (R10712, EC 2.5.1.3). Catalysed by thiamine-phosphate pyrophosphorylase: thiE (ACPL_817), thiE (ACPL_821).
9. Thiamin monophosphate => Thiamin diphosphate. ATP + Thiamin monophosphate <=> ADP + Thiamin diphosphate (R00617, EC 2.7.4.16). Catalysed by thiamine-monophosphate kinase: thiL (ACPL_7331).

Reaction sequence 2 (genes listed for only part of it)
1. 5-(2-Hydroxyethyl)-4-methylthiazole => 4-Methyl-5-(2-phosphooxyethyl)thiazole. Reaction R04448. No gene is listed for this step.
2. New starting compound: 4-Amino-5-hydroxymethyl-2-methylpyrimidine => 4-Amino-2-methyl-5-(phosphooxymethyl)pyrimidine. ATP + 4-Amino-5-hydroxymethyl-2-methylpyrimidine <=> ADP + 4-Amino-2-methyl-5-(phosphooxymethyl)pyrimidine (R03471, EC 2.7.1.49). Catalysed by hydroxymethylpyrimidine/phosphomethylpyrimidine kinase: thiD.
3. 4-Amino-2-methyl-5-(phosphooxymethyl)pyrimidine => 4-Amino-5-hydroxymethyl-2-methylpyrimidine diphosphate. Reaction R04509 (thiD), as in step 7 of reaction sequence 1.
4. 4-Amino-5-hydroxymethyl-2-methylpyrimidine diphosphate + 4-Methyl-5-(2-phosphooxyethyl)thiazole => Thiamin monophosphate. 4-Amino-5-hydroxymethyl-2-methylpyrimidine diphosphate + 4-Methyl-5-(2-phosphooxyethyl)thiazole <=> Diphosphate + Thiamin monophosphate (R03223, EC 2.5.1.3). Catalysed by thiamine-phosphate pyrophosphorylase: thiE.

Further reactions
  Thiamin monophosphate => Thiamine. Thiamin monophosphate + H2O <=> Thiamine + Orthophosphate (R02135, EC 3.1.3.1, 3.1.3.100). Catalysed by alkaline phosphatase: phoA (ACPL_6867); ribosome biogenesis GTPase / thiamine phosphate phosphatase: ACPL_1846, engC (ACPL_6201), ACPL_7573.
  Thiamin diphosphate => Thiamin monophosphate. Thiamin diphosphate + H2O <=> Thiamin monophosphate + Orthophosphate (R00615, EC 3.6.1.-). Catalysed by ribosome biogenesis GTPase / thiamine phosphate phosphatase: ACPL_1846, engC, ACPL_7573.
  Thiamin diphosphate => Thiamin triphosphate. Thiamin diphosphate + ADP <=> Thiamin triphosphate + AMP (R11319, EC 2.7.4.3). Catalysed by adenylate kinase: adk (ACPL_6377), adk (ACPL_803).
  D-Glyceraldehyde 3-phosphate + Pyruvate => 1-Deoxy-D-xylulose 5-phosphate. Pyruvate + D-Glyceraldehyde 3-phosphate <=> 1-Deoxy-D-xylulose 5-phosphate + CO2 (R05636, EC 2.2.1.7). Catalysed by 1-deoxy-D-xylulose-5-phosphate synthase: dxs (ACPL_7098).
  [Enzyme]-cysteine + L-Cysteine => [Enzyme]-S-sulfanylcysteine. [Enzyme]-cysteine + L-Cysteine <=> [Enzyme]-S-sulfanylcysteine + L-Alanine (R07460, EC 2.8.1.7). Catalysed by cysteine desulfurase: ACPL_1641, ACPL_7393.

Name of this pathway: Thiamine metabolism - Actinoplanes sp. SE50/110
KEGG pathway ase00730
Class: Metabolism > Metabolism of cofactors and vitamins
